Metabolic pathways - Corvus brachyrhynchos (American crow) (part 5 of 12)
KEGG pathway cbrc01100
Organism: Corvus brachyrhynchos (American crow) (Eukaryotes > Animals > Birds > Passeriformes)
Genes are placed on KEGG's reference pathway by orthology. The organism may not use every step.

[De novo purine biosynthesis, PRPP + glutamine => IMP (module M00048, partly present)]
(5) 2-(Formamido)-N1-(5'-phosphoribosyl)acetamidine <=> Aminoimidazole ribotide. ATP + 2-(Formamido)-N1-(5'-phosphoribosyl)acetamidine <=> ADP + Orthophosphate + Aminoimidazole ribotide (R04208, EC 6.3.3.1). Catalysed by phosphoribosylamine--glycine ligase / phosphoribosylglycinamide formyltransferase / phosphoribosylformylglycinamidine cyclo-ligase: GART, 103621832.
(6) Aminoimidazole ribotide <=> 5-Carboxyamino-1-(5-phospho-D-ribosyl)imidazole. Reaction R07404. No gene is listed for this step.
(7) 5-Carboxyamino-1-(5-phospho-D-ribosyl)imidazole <=> 1-(5-Phospho-D-ribosyl)-5-amino-4-imidazolecarboxylate. Reaction R07405. No gene is listed for this step.
Alternative to steps 6-7: Aminoimidazole ribotide <=> 1-(5-Phospho-D-ribosyl)-5-amino-4-imidazolecarboxylate. 1-(5-Phospho-D-ribosyl)-5-amino-4-imidazolecarboxylate <=> Aminoimidazole ribotide + CO2 (R04209, EC 4.1.1.21). Catalysed by phosphoribosylaminoimidazole carboxylase / phosphoribosylaminoimidazole-succinocarboxamide synthase: PAICS (103622559), 108449136.
(8) 1-(5-Phospho-D-ribosyl)-5-amino-4-imidazolecarboxylate <=> 1-(5'-Phosphoribosyl)-5-amino-4-(N-succinocarboxamide)-imidazole. ATP + 1-(5-Phospho-D-ribosyl)-5-amino-4-imidazolecarboxylate + L-Aspartate <=> ADP + Orthophosphate + 1-(5'-Phosphoribosyl)-5-amino-4-(N-succinocarboxamide)-imidazole (R04591, EC 6.3.2.6). Catalysed by phosphoribosylaminoimidazole carboxylase / phosphoribosylaminoimidazole-succinocarboxamide synthase: PAICS, 108449136.
(9) 1-(5'-Phosphoribosyl)-5-amino-4-(N-succinocarboxamide)-imidazole <=> 1-(5'-Phosphoribosyl)-5-amino-4-imidazolecarboxamide. 1-(5'-Phosphoribosyl)-5-amino-4-(N-succinocarboxamide)-imidazole <=> Fumarate + 1-(5'-Phosphoribosyl)-5-amino-4-imidazolecarboxamide (R04559, EC 4.3.2.2). Catalysed by adenylosuccinate lyase: ADSL.
(10) 1-(5'-Phosphoribosyl)-5-amino-4-imidazolecarboxamide <=> 1-(5'-Phosphoribosyl)-5-formamido-4-imidazolecarboxamide. 10-Formyltetrahydrofolate + 1-(5'-Phosphoribosyl)-5-amino-4-imidazolecarboxamide <=> Tetrahydrofolate + 1-(5'-Phosphoribosyl)-5-formamido-4-imidazolecarboxamide (R04560, EC 2.1.2.3). Catalysed by phosphoribosylaminoimidazolecarboxamide formyltransferase / IMP cyclohydrolase: ATIC (103624341).
(11) 1-(5'-Phosphoribosyl)-5-formamido-4-imidazolecarboxamide <=> IMP. IMP + H2O <=> 1-(5'-Phosphoribosyl)-5-formamido-4-imidazolecarboxamide (R01127, EC 3.5.4.10). Catalysed by phosphoribosylaminoimidazolecarboxamide formyltransferase / IMP cyclohydrolase: ATIC.

[Lysine degradation, lysine => saccharopine => acetoacetyl-CoA (module M00032, partly present)]
(1) L-Lysine <=> N6-(L-1,3-Dicarboxypropyl)-L-lysine. N6-(L-1,3-Dicarboxypropyl)-L-lysine + NADP+ + H2O <=> L-Lysine + 2-Oxoglutarate + NADPH + H+ (R00716, EC 1.5.1.8). Catalysed by alpha-aminoadipic semialdehyde synthase: AASS (103622077).
(2) N6-(L-1,3-Dicarboxypropyl)-L-lysine <=> L-2-Aminoadipate 6-semialdehyde. N6-(L-1,3-Dicarboxypropyl)-L-lysine + NAD+ + H2O <=> L-Glutamate + L-2-Aminoadipate 6-semialdehyde + NADH + H+ (R02313, EC 1.5.1.9). Catalysed by alpha-aminoadipic semialdehyde synthase: AASS.
(3) L-2-Aminoadipate 6-semialdehyde <=> L-2-Aminoadipate. L-2-Aminoadipate 6-semialdehyde + NAD+ + H2O <=> L-2-Aminoadipate + NADH + H+ (R03102, EC 1.2.1.31). Catalysed by aldehyde dehydrogenase family 7 member A1: ALDH7A1. Alternatively: L-2-Aminoadipate 6-semialdehyde + NADP+ + H2O <=> L-2-Aminoadipate + NADPH + H+ (R03103, EC 1.2.1.31). Catalysed by aldehyde dehydrogenase family 7 member A1: ALDH7A1.
(4) L-2-Aminoadipate <=> 2-Oxoadipate. L-2-Aminoadipate + 2-Oxoglutarate <=> 2-Oxoadipate + L-Glutamate (R01939, EC 2.6.1.39). Catalysed by kynurenine/2-aminoadipate aminotransferase: AADAT (103619993).
(5) 2-Oxoadipate + Enzyme N6-(lipoyl)lysine => [Dihydrolipoyllysine-residue succinyltransferase] S-glutaryldihydrolipoyllysine. 2-Oxoadipate + Enzyme N6-(lipoyl)lysine <=> [Dihydrolipoyllysine-residue succinyltransferase] S-glutaryldihydrolipoyllysine + CO2 (R01940, EC 1.2.4.-). Catalysed by 2-oxoadipate dehydrogenase E1 component: DHTKD1 (103619833). Alternatively: 2-Oxoadipate + Thiamin diphosphate <=> 4-Carboxy-1-hydroxybutyryl-ThPP + CO2 (R13166, EC 1.2.4.-). Catalysed by 2-oxoadipate dehydrogenase E1 component: DHTKD1. Then: 4-Carboxy-1-hydroxybutyryl-ThPP + Enzyme N6-(lipoyl)lysine <=> [Dihydrolipoyllysine-residue succinyltransferase] S-glutaryldihydrolipoyllysine + Thiamin diphosphate (R13167, EC 1.2.4.-). Catalysed by 2-oxoadipate dehydrogenase E1 component: DHTKD1.
(6) [Dihydrolipoyllysine-residue succinyltransferase] S-glutaryldihydrolipoyllysine => Glutaryl-CoA. Glutaryl-CoA + Enzyme N6-(dihydrolipoyl)lysine <=> CoA + [Dihydrolipoyllysine-residue succinyltransferase] S-glutaryldihydrolipoyllysine (R02571, EC 2.3.1.61). Catalysed by 2-oxoglutarate dehydrogenase E2 component (dihydrolipoamide succinyltransferase): DLST.
Alternative to steps 5-6: 2-Oxoadipate <=> Glutaryl-CoA. 2-Oxoadipate + CoA + NAD+ <=> Glutaryl-CoA + CO2 + NADH + H+ (R01933, EC 1.2.1.-). Catalysed by dihydrolipoyl dehydrogenase: DLD; 2-oxoglutarate dehydrogenase E2 component (dihydrolipoamide succinyltransferase): DLST; 2-oxoadipate dehydrogenase E1 component: DHTKD1.
(7) New starting compound: Enzyme N6-(dihydrolipoyl)lysine <=> Enzyme N6-(lipoyl)lysine. Reaction R07618 (DLD), as in step 6 of module M00009.
(8) From the product of step 6: Glutaryl-CoA <=> Crotonoyl-CoA. Reaction R02488. No gene is listed for this step.
(9) Crotonoyl-CoA <=> (S)-3-Hydroxybutanoyl-CoA. Reaction R03026 (ECHS1, EHHADH, HADHA), as in step 26 of module M00087.
(10) (S)-3-Hydroxybutanoyl-CoA <=> Acetoacetyl-CoA. Reaction R01975 (HADH, EHHADH), as in step 27 of module M00087.

[O-glycan biosynthesis, mannose type (core M3) (module M00872, partly present)]
(1) Dolichyl phosphate D-mannose + [Protein]-L-serine <=> (Man)1 (Ser/Thr)1. Dolichyl phosphate D-mannose + [Protein]-L-serine <=> Dolichyl phosphate + G13027 (R07620, EC 2.4.1.109). Catalysed by dolichyl-phosphate-mannose-protein mannosyltransferase: POMT2 (103620887), POMT1 (103623147).
(2) (Man)1 (Ser/Thr)1 <=> (GlcNAc)1 (Man)1 (Ser/Thr)1. UDP-N-acetyl-D-glucosamine + G13027 <=> UDP + G13087 (R11407, EC 2.4.1.312). Catalysed by protein O-mannose beta-1,4-N-acetylglucosaminyltransferase: POMGNT2 (103615821).
(3) (GlcNAc)1 (Man)1 (Ser/Thr)1 <=> O-mannose core M3. G13087 + UDP-N-acetyl-D-galactosamine <=> O-mannose core M3 + UDP (R12292, EC 2.4.1.313). Catalysed by beta-1,3-N-acetylgalactosaminyltransferase 2: B3GALNT2 (103624154).
(4) O-mannose core M3 <=> Phospho-core M3. O-mannose core M3 + ATP <=> Phospho-core M3 + ADP (R12293, EC 2.7.1.183). Catalysed by glycoprotein-mannosyl O6-kinase: POMK (103617338).
(5) New starting compound: CTP + D-Ribitol 5-phosphate <=> CDP-ribitol. CTP + D-Ribitol 5-phosphate <=> Diphosphate + CDP-ribitol (R02921, EC 2.7.7.40). Catalysed by D-ribitol-5-phosphate cytidylyltransferase: CRPPA (103612318).
(6) CDP-ribitol + Phospho-core M3 <=> (GalNAc)1 (GlcNAc)1 (Man)1 (Rib-ol)1 (P)2 (Ser/Thr)1. Phospho-core M3 + CDP-ribitol <=> G13093 + CMP (R12294, EC 2.7.8.-). Catalysed by fukutin: FKTN (103622598).
(7) (GalNAc)1 (GlcNAc)1 (Man)1 (Rib-ol)1 (P)2 (Ser/Thr)1 <=> (GalNAc)1 (GlcNAc)1 (Man)1 (Rib-ol)2 (P)3 (Ser/Thr)1. Reaction R12295. No gene is listed for this step.
(8) (GalNAc)1 (GlcNAc)1 (Man)1 (Rib-ol)2 (P)3 (Ser/Thr)1 <=> (GalNAc)1 (GlcNAc)1 (Man)1 (Rib-ol)2 (Xyl)1 (P)3 (Ser/Thr)1. UDP-D-xylose + G13094 <=> UDP + G13095 (R12244, EC 2.4.2.61). Catalysed by alpha-dystroglycan beta1,4-xylosyltransferase: RXYLT1 (103614876).
(9) (GalNAc)1 (GlcNAc)1 (Man)1 (Rib-ol)2 (Xyl)1 (P)3 (Ser/Thr)1 <=> (GalNAc)1 (GlcA)1 (GlcNAc)1 (Man)1 (Rib-ol)2 (Xyl)1 (P)3 (Ser/Thr)1. Reaction R12296. No gene is listed for this step.
(10) (GalNAc)1 (GlcA)1 (GlcNAc)1 (Man)1 (Rib-ol)2 (Xyl)1 (P)3 (Ser/Thr)1 <=> (GalNAc)1 (GlcA)1 (GlcNAc)1 (Man)1 (Rib-ol)2 (Xyl)2 (P)3 (Ser/Thr)1. G13096 + UDP-D-xylose <=> G13097 + UDP (R12297, EC 2.4.2.-). Catalysed by glycosyltransferase-like protein LARGE: LARGE1 (103618046), LARGE2 (103620753).
(11) (GalNAc)1 (GlcA)1 (GlcNAc)1 (Man)1 (Rib-ol)2 (Xyl)2 (P)3 (Ser/Thr)1 <=> (GalNAc)1 (GlcA)2 (GlcNAc)1 (Man)1 (Rib-ol)2 (Xyl)2 (P)3 (Ser/Thr)1. G13097 + UDP-D-glucuronate <=> G13098 + UDP (R12298, EC 2.4.1.-). Catalysed by glycosyltransferase-like protein LARGE: LARGE1, LARGE2.

[Tetrahydrofolate biosynthesis, GTP => THF (module M00126, partly present)]
(1) GTP <=> Formamidopyrimidine nucleoside triphosphate. Reaction R00428 (GCH1), as in step 1 of module M00842.
(2) Formamidopyrimidine nucleoside triphosphate <=> 2,5-Diaminopyrimidine nucleoside triphosphate. Reaction R05046 (GCH1), as in step 2 of module M00842.
(3) 2,5-Diaminopyrimidine nucleoside triphosphate <=> 2,5-Diamino-6-(5'-triphosphoryl-3',4'-trihydroxy-2'-oxopentyl)-amino-4-oxopyrimidine. Reaction R05048 (GCH1), as in step 3 of module M00842.
(4) 2,5-Diamino-6-(5'-triphosphoryl-3',4'-trihydroxy-2'-oxopentyl)-amino-4-oxopyrimidine <=> 7,8-Dihydroneopterin 3'-triphosphate. Reaction R04639 (GCH1), as in step 4 of module M00842.
(5) 7,8-Dihydroneopterin 3'-triphosphate <=> Dihydroneopterin phosphate. Reaction R04638. No gene is listed for this step.
(6) Dihydroneopterin phosphate <=> 7,8-Dihydroneopterin. Reaction R04621. No gene is listed for this step.
Alternative to steps 5-6: 7,8-Dihydroneopterin 3'-triphosphate <=> 7,8-Dihydroneopterin. 7,8-Dihydroneopterin 3'-triphosphate + 3 H2O <=> 7,8-Dihydroneopterin + 3 Orthophosphate (R04620, EC 3.1.3.1). Catalysed by alkaline phosphatase: ALPL (103614552), ALPI (103625139), 103625199.
(7) 7,8-Dihydroneopterin <=> 6-(Hydroxymethyl)-7,8-dihydropterin. Reaction R03504. No gene is listed for this step.
(8) 6-(Hydroxymethyl)-7,8-dihydropterin <=> 6-Hydroxymethyl-7,8-dihydropterin diphosphate. Reaction R03503. No gene is listed for this step.
(9) From the product of step 7: 6-(Hydroxymethyl)-7,8-dihydropterin <=> Dihydropteroate. Reaction R03066. No gene is listed for this step.
(10) From the product of step 8: 6-Hydroxymethyl-7,8-dihydropterin diphosphate <=> Dihydropteroate. Reaction R03067. No gene is listed for this step.
(11) Dihydropteroate <=> Dihydrofolate. ATP + Dihydropteroate + L-Glutamate <=> ADP + Orthophosphate + Dihydrofolate (R02237, EC 6.3.2.17). Catalysed by folylpolyglutamate synthase: FPGS (103623188).
(12) Dihydrofolate <=> Tetrahydrofolate. Tetrahydrofolate + NAD+ <=> Dihydrofolate + NADH + H+ (R00936, EC 1.5.1.3). Catalysed by dihydrofolate reductase: DHFR (103618976). Alternatively: Tetrahydrofolate + NADP+ <=> Dihydrofolate + NADPH + H+ (R00939, EC 1.5.1.3). Catalysed by dihydrofolate reductase: DHFR.

[Methionine salvage pathway (module M00034, partly present)]
(1) L-Methionine <=> S-Adenosyl-L-methionine. Reaction R00177 (MAT2A, MAT1A, MAT2B), as in step 1 of module M00035.
(2) S-Adenosyl-L-methionine <=> S-Adenosylmethioninamine. S-Adenosyl-L-methionine + H+ <=> S-Adenosylmethioninamine + CO2 (R00178, EC 4.1.1.50). Catalysed by S-adenosylmethionine decarboxylase: AMD1 (103619264).
(3) S-Adenosylmethioninamine <=> 5'-Methylthioadenosine. S-Adenosylmethioninamine + Putrescine <=> 5'-Methylthioadenosine + Spermidine (R01920, EC 2.5.1.16). Catalysed by spermidine synthase: SRM (103620399).
(4) 5'-Methylthioadenosine <=> 5-Methylthio-D-ribose. Reaction R01401. No gene is listed for this step.
(5) 5-Methylthio-D-ribose <=> S-Methyl-5-thio-D-ribose 1-phosphate. Reaction R04143. No gene is listed for this step.
Alternative to steps 4-5: 5'-Methylthioadenosine <=> S-Methyl-5-thio-D-ribose 1-phosphate. 5'-Methylthioadenosine + Orthophosphate <=> Adenine + S-Methyl-5-thio-D-ribose 1-phosphate (R01402, EC 2.4.2.28). Catalysed by 5'-methylthioadenosine phosphorylase: MTAP (103616376); purine-nucleoside/S-methyl-5'-thioadenosine phosphorylase / adenosine deaminase: LACC1.
(6) S-Methyl-5-thio-D-ribose 1-phosphate <=> S-Methyl-5-thio-D-ribulose 1-phosphate. Reaction R04420. No gene is listed for this step.
(7) S-Methyl-5-thio-D-ribulose 1-phosphate <=> 2,3-Diketo-5-methylthiopentyl-1-phosphate. S-Methyl-5-thio-D-ribulose 1-phosphate <=> 2,3-Diketo-5-methylthiopentyl-1-phosphate + H2O (R07392, EC 4.2.1.109). Catalysed by methylthioribulose-1-phosphate dehydratase: APIP (103620907).
(8) 2,3-Diketo-5-methylthiopentyl-1-phosphate <=> 2-Hydroxy-3-keto-5-methylthiopentenyl-1-phosphate. Reaction R07393. No gene is listed for this step.
(9) 2-Hydroxy-3-keto-5-methylthiopentenyl-1-phosphate <=> 1,2-Dihydroxy-5-(methylthio)pent-1-en-3-one. Reaction R07394. No gene is listed for this step.
Alternative to steps 8-9: 2,3-Diketo-5-methylthiopentyl-1-phosphate <=> 1,2-Dihydroxy-5-(methylthio)pent-1-en-3-one. 2,3-Diketo-5-methylthiopentyl-1-phosphate + H2O <=> 1,2-Dihydroxy-5-(methylthio)pent-1-en-3-one + Orthophosphate (R07395, EC 3.1.3.77). Catalysed by enolase-phosphatase E1: ENOPH1 (103622415).
(10) 1,2-Dihydroxy-5-(methylthio)pent-1-en-3-one <=> 4-Methylthio-2-oxobutanoic acid. 1,2-Dihydroxy-5-(methylthio)pent-1-en-3-one + Oxygen <=> 4-Methylthio-2-oxobutanoic acid + Formate (R07364, EC 1.13.11.54). Catalysed by 1,2-dihydroxy-3-keto-5-methylthiopentene dioxygenase: ADI1 (103622840).
(11) 4-Methylthio-2-oxobutanoic acid <=> L-Methionine. 4-Methylthio-2-oxobutanoic acid + L-Glutamate <=> L-Methionine + 2-Oxoglutarate (R07396, EC 2.6.1.5). Catalysed by tyrosine aminotransferase: TAT.

[GPI-anchor biosynthesis, core oligosaccharide (module M00065, partly present)]
(1) 1-Phosphatidyl-D-myo-inositol <=> (GlcNAc)1 (Ino-P)1. UDP-N-acetyl-D-glucosamine + 1-Phosphatidyl-D-myo-inositol <=> UDP + G00143 (R05916, EC 2.4.1.198). Catalysed by phosphatidylinositol N-acetylglucosaminyltransferase subunit A: PIGA (103611710); phosphatidylinositol N-acetylglucosaminyltransferase subunit H: PIGH (103620979); phosphatidylinositol N-acetylglucosaminyltransferase subunit C: PIGC (103612718); phosphatidylinositol N-acetylglucosaminyltransferase subunit Q: PIGQ (103623299); phosphatidylinositol N-acetylglucosaminyltransferase subunit P: PIGP (103617034); dolichol phosphate-mannose biosynthesis regulatory protein: DPM2 (103623295); phosphatidylinositol N-acetylglucosaminyltransferase subunit Y: 103622372.
(2) (GlcNAc)1 (Ino-P)1 <=> (GlcN)1 (Ino-P)1. G00143 + H2O <=> G00144 + Acetate (R05917, EC 3.5.1.89). Catalysed by N-acetylglucosaminylphosphatidylinositol deacetylase: PIGL (103613422).
(3) (GlcN)1 (Ino-P)1 <=> (GlcN)1 (Ino(acyl)-P)1. G00144 + Palmitoyl-CoA <=> G00145 + CoA (R05918, EC 2.3.-.-). Catalysed by glucosaminylphosphatidylinositol acyltransferase: PIGW (103613319).
(4) (GlcN)1 (Ino(acyl)-P)1 <=> (GlcN)1 (Ino(acyl)-P)1 (Man)1. Dolichyl phosphate D-mannose + G00145 <=> Dolichyl phosphate + G00146 (R05919, EC 2.4.1.-). Catalysed by GPI mannosyltransferase 1 subunit M: PIGM (103617073); GPI mannosyltransferase 1 subunit X: PIGX (103611942).
(5) (GlcN)1 (Ino(acyl)-P)1 (Man)1 <=> (GlcN)1 (Ino(acyl)-P)1 (Man)2. Reaction R12350. No gene is listed for this step.
(6) (GlcN)1 (Ino(acyl)-P)1 (Man)2 <=> (GlcN)1 (Ino(acyl)-P)1 (Man)2 (EtN)1 (P)1. G13128 + Phosphatidylethanolamine <=> G00148 + 1,2-Diacyl-sn-glycerol (R12351, EC 2.7.-.-). Catalysed by GPI ethanolamine phosphate transferase 1: PIGN (103618661).
(7) (GlcN)1 (Ino(acyl)-P)1 (Man)2 (EtN)1 (P)1 <=> (GlcN)1 (Ino(acyl)-P)1 (Man)3 (EtN)1 (P)1. Dolichyl phosphate D-mannose + G00148 <=> Dolichyl phosphate + G00149 (R05922, EC 2.4.1.-). Catalysed by GPI mannosyltransferase 3: PIGB (103621232).
(8) (GlcN)1 (Ino(acyl)-P)1 (Man)3 (EtN)1 (P)1 <=> (GlcN)1 (Ino(acyl)-P)1 (Man)3 (EtN)2 (P)2. Phosphatidylethanolamine + G00149 <=> 1,2-Diacyl-sn-glycerol + G13044 (R08107, EC 2.7.-.-). Catalysed by GPI ethanolamine phosphate transferase 2/3 subunit F: PIGF (103622727); GPI ethanolamine phosphate transferase 3 subunit O: PIGO (103623852).
(9) (GlcN)1 (Ino(acyl)-P)1 (Man)3 (EtN)2 (P)2 <=> (GlcN)1 (Ino(acyl)-P)1 (Man)3 (EtN)3 (P)3. Phosphatidylethanolamine + G13044 <=> 1,2-Diacyl-sn-glycerol + G13152 (R12702, EC 2.7.-.-). Catalysed by GPI ethanolamine phosphate transferase 2/3 subunit F: PIGF; ethanolamine phosphate transferase 2 subunit G: PIGG (103616387).

[Gluconeogenesis, oxaloacetate => fructose-6P (module M00003, partly present)]
(1) Oxaloacetate <=> Phosphoenolpyruvate. GTP + Oxaloacetate <=> GDP + Phosphoenolpyruvate + CO2 (R00431, EC 4.1.1.32). Catalysed by phosphoenolpyruvate carboxykinase (GTP): PCK1 (103616702). Alternatively: ITP + Oxaloacetate <=> IDP + Phosphoenolpyruvate + CO2 (R00726, EC 4.1.1.32). Catalysed by phosphoenolpyruvate carboxykinase (GTP): PCK1.
(2) Phosphoenolpyruvate <=> 2-Phospho-D-glycerate. Reaction R00658 (ENO2, ENO1, ENO4), as in step 9 of module M00001.
(3) 2-Phospho-D-glycerate <=> 3-Phospho-D-glycerate. Reaction R01518 (PGAM1, BPGM), as in step 8 of module M00001.
(4) 3-Phospho-D-glycerate <=> 3-Phospho-D-glyceroyl phosphate. Reaction R01512. No gene is listed for this step.
(5) 3-Phospho-D-glyceroyl phosphate <=> D-Glyceraldehyde 3-phosphate. Reaction R01061 (GAPDH), as in step 6 of module M00001.
(6) D-Glyceraldehyde 3-phosphate <=> Glycerone phosphate. Reaction R01015 (TPI1), as in step 5 of module M00001.
(7) Glycerone phosphate + D-Glyceraldehyde 3-phosphate <=> D-Fructose 1,6-bisphosphate. Reaction R01068 (ALDOB, ALDOC), as in step 4 of module M00001.
(8) D-Fructose 1,6-bisphosphate <=> D-Fructose 6-phosphate. Reaction R00762 (103619841, 103619842), as in step 6 of module M00165.

[Photorespiration (module M00532, partly present)]
(1) D-Ribulose 1,5-bisphosphate <=> 2-Phosphoglycolate + 3-Phospho-D-glycerate. Reaction R03140. No gene is listed for this step.
(2) 2-Phosphoglycolate <=> Glycolate. Reaction R01334. No gene is listed for this step.
(3) Glycolate + Oxygen <=> Glyoxylate + Hydrogen peroxide (R00475, EC 1.1.3.15). Catalysed by (S)-2-hydroxy-acid oxidase: HAO2 (103613932), HAO1 (103622984).
(4) Hydrogen peroxide => Oxygen. 2 Hydrogen peroxide <=> Oxygen + 2 H2O (R00009, EC 1.11.1.6). Catalysed by catalase: CAT (103614732).
(5) From the product of step 3: Glyoxylate + L-Glutamate <=> 2-Oxoglutarate + Glycine. Glycine + 2-Oxoglutarate <=> Glyoxylate + L-Glutamate (R00372, EC 2.6.1.44). Catalysed by alanine-glyoxylate transaminase / (R)-3-amino-2-methylpropionate-pyruvate transaminase: AGXT2 (103612921); alanine-glyoxylate transaminase / serine-glyoxylate transaminase / serine-pyruvate transaminase: AGXT (103611959).
Alternative to step 5: Glyoxylate <=> Glycine. L-Alanine + Glyoxylate <=> Pyruvate + Glycine (R00369, EC 2.6.1.44). Catalysed by alanine-glyoxylate transaminase / (R)-3-amino-2-methylpropionate-pyruvate transaminase: AGXT2; alanine-glyoxylate transaminase / serine-glyoxylate transaminase / serine-pyruvate transaminase: AGXT.
(6) Glycine <=> L-Serine. Reaction R00945 (SHMT2, SHMT1), as in step 1 of module M00141.
(7) L-Serine + Glyoxylate <=> Hydroxypyruvate + Glycine (R00588, EC 2.6.1.45). Catalysed by alanine-glyoxylate transaminase / serine-glyoxylate transaminase / serine-pyruvate transaminase: AGXT.
(8) Hydroxypyruvate <=> D-Glycerate. D-Glycerate + NAD+ <=> Hydroxypyruvate + NADH + H+ (R01388, EC 1.1.1.81). Catalysed by glyoxylate/hydroxypyruvate reductase: GRHPR (103618990). Alternatively: D-Glycerate + NADP+ <=> Hydroxypyruvate + NADPH + H+ (R01392, EC 1.1.1.79, 1.1.1.81). Catalysed by glyoxylate/hydroxypyruvate reductase: GRHPR.
(9) D-Glycerate <=> 3-Phospho-D-glycerate. Reaction R01514. No gene is listed for this step.
(10) From the product of step 7: Glycine <=> Ammonia. Reaction R01221 (GLDC, DLD, AMT, GCSH), as in step 4 of module M00621.

[N-glycan biosynthesis, complex type (module M00075, partly present)]
(1) (GlcNAc)3 (Man)5 (Asn)1 <=> (GlcNAc)3 (Man)3 (Asn)1. G00013 + 2 H2O <=> G00014 + 2 alpha-D-Mannose (R05984, EC 3.2.1.114). Catalysed by alpha-mannosidase II: MAN2A1 (103611667), MAN2A2 (103618817).
(2) (GlcNAc)3 (Man)3 (Asn)1 <=> (GlcNAc)4 (Man)3 (Asn)1. Reaction R05985. No gene is listed for this step.
(3) (GlcNAc)4 (Man)3 (Asn)1 <=> (GlcNAc)5 (Man)3 (Asn)1. UDP-N-acetyl-D-glucosamine + G00015 <=> UDP + G00019 (R05986, EC 2.4.1.144). Catalysed by beta-1,4-mannosyl-glycoprotein beta-1,4-N-acetylglucosaminyltransferase: MGAT3 (103618099).
(4) From the product of step 2: (GlcNAc)4 (Man)3 (Asn)1 <=> (GlcNAc)5 (Man)3 (Asn)1. UDP-N-acetyl-D-glucosamine + G00015 <=> UDP + G00020 (R05987, EC 2.4.1.145). Catalysed by alpha-1,3-mannosylglycoprotein beta-1,4-N-acetylglucosaminyltransferase A/B: MGAT4B (103611515), MGAT4D (103614497), MGAT4A (103617509).
(5) (GlcNAc)5 (Man)3 (Asn)1 <=> (GlcNAc)6 (Man)3 (Asn)1. UDP-N-acetyl-D-glucosamine + G00020 <=> UDP + G00021 (R05991, EC 2.4.1.155). Catalysed by alpha-1,3(6)-mannosylglycoprotein beta-1,6-N-acetyl-glucosaminyltransferase: MGAT5 (103619659); mannosyl alpha-1,6-glycoprotein beta-1,6-N-acetyl-glucosaminyltransferase, isozyme B: MGAT5B (103621759).
(6) (GlcNAc)6 (Man)3 (Asn)1 <=> (GlcNAc)7 (Man)3 (Asn)1. UDP-N-acetyl-D-glucosamine + G00021 <=> UDP + G00022 (R05992, EC 2.4.1.201). Catalysed by alpha-1,3-mannosylglycoprotein beta-1,4-N-acetylglucosaminyltransferase C: 103616484, MGAT4C (103622221).
(7) From the product of step 2: (GlcNAc)4 (Man)3 (Asn)1 <=> Core fucose. GDP-L-fucose + G00015 <=> GDP + Core fucose (R05988, EC 2.4.1.68). Catalysed by glycoprotein 6-alpha-L-fucosyltransferase: FUT8 (103620726).
(8) Core fucose <=> (Gal)2 (GlcNAc)4 (LFuc)1 (Man)3 (Asn)1. 2 UDP-D-galactose + Core fucose <=> 2 UDP + G00017 (R05989, EC 2.4.1.38). Catalysed by beta-1,4-galactosyltransferase 2: B4GALT2 (103621928); beta-1,4-galactosyltransferase 3: 103613892.
(9) (Gal)2 (GlcNAc)4 (LFuc)1 (Man)3 (Asn)1 <=> DS 3. 2 CMP-N-acetylneuraminate + G00017 <=> 2 CMP + DS 3 (R05990, EC 2.4.3.1). Catalysed by beta-galactoside alpha-2,6-sialyltransferase (sialyltransferase 1): ST6GAL1 (103611979).

[NAD biosynthesis, tryptophan => quinolinate => NAD (module M00912, partly present)]
(1) L-Tryptophan <=> L-Formylkynurenine. Reaction R00678 (TDO2, IDO2), as in step 1 of module M00038.
(2) L-Formylkynurenine <=> L-Kynurenine. Reaction R01959 (AFMID), as in step 2 of module M00038.
(3) L-Kynurenine <=> 3-Hydroxy-L-kynurenine. Reaction R01960 (KMO), as in step 3 of module M00038.
(4) 3-Hydroxy-L-kynurenine <=> 3-Hydroxyanthranilate. Reaction R02668 (KYNU), as in step 4 of module M00038.
(5) 3-Hydroxyanthranilate <=> 2-Amino-3-carboxymuconate semialdehyde. Reaction R02665 (HAAO), as in step 5 of module M00038.
(6) 2-Amino-3-carboxymuconate semialdehyde <=> Quinolinate. Quinolinate + H2O <=> 2-Amino-3-carboxymuconate semialdehyde (R04293). Non-enzymatic.
(7) Quinolinate <=> Nicotinate D-ribonucleotide. Reaction R03348. No gene is listed for this step.
(8) Nicotinate D-ribonucleotide <=> Deamino-NAD+. ATP + Nicotinate D-ribonucleotide <=> Diphosphate + Deamino-NAD+ (R03005, EC 2.7.7.1, 2.7.7.18). Catalysed by nicotinamide mononucleotide adenylyltransferase: NMNAT3 (103611988), NMNAT2 (103617143), NMNAT1 (103622281).
(9) Deamino-NAD+ <=> NAD+. ATP + Deamino-NAD+ + L-Glutamine + H2O <=> AMP + Diphosphate + NAD+ + L-Glutamate (R00257, EC 6.3.5.1). Catalysed by NAD+ synthase (glutamine-hydrolysing): NADSYN1 (103614710).

[De novo pyrimidine biosynthesis, glutamine (+ PRPP) => UMP (module M00051, partly present)]
(1) L-Glutamine <=> Carbamoyl phosphate. 2 ATP + L-Glutamine + HCO3- + H2O <=> 2 ADP + Orthophosphate + L-Glutamate + Carbamoyl phosphate (R00575, EC 6.3.5.5). Catalysed by carbamoyl-phosphate synthase / aspartate carbamoyltransferase / dihydroorotase: CAD (103615210).
(2) Carbamoyl phosphate <=> N-Carbamoyl-L-aspartate. Carbamoyl phosphate + L-Aspartate <=> Orthophosphate + N-Carbamoyl-L-aspartate (R01397, EC 2.1.3.2). Catalysed by carbamoyl-phosphate synthase / aspartate carbamoyltransferase / dihydroorotase: CAD.
(3) N-Carbamoyl-L-aspartate <=> (S)-Dihydroorotate. (S)-Dihydroorotate + H2O <=> N-Carbamoyl-L-aspartate (R01993, EC 3.5.2.3). Catalysed by carbamoyl-phosphate synthase / aspartate carbamoyltransferase / dihydroorotase: CAD.
(4) (S)-Dihydroorotate <=> Orotate. (S)-Dihydroorotate + Quinone <=> Orotate + Hydroquinone (R01868, EC 1.3.5.2). Catalysed by dihydroorotate dehydrogenase: DHODH (103620602).
(5) Orotate + 5-Phospho-alpha-D-ribose 1-diphosphate <=> Orotidine 5'-phosphate. Orotidine 5'-phosphate + Diphosphate <=> Orotate + 5-Phospho-alpha-D-ribose 1-diphosphate (R01870, EC 2.4.2.10). Catalysed by uridine monophosphate synthetase: UMPS (103619728).
(6) Orotidine 5'-phosphate <=> UMP. Orotidine 5'-phosphate <=> UMP + CO2 (R00965, EC 4.1.1.23). Catalysed by uridine monophosphate synthetase: UMPS.

[Malonate semialdehyde pathway, propanoyl-CoA => acetyl-CoA (module M00013, partly present)]
(1) Propanoyl-CoA <=> Propenoyl-CoA. Electron-transferring flavoprotein + Propanoyl-CoA <=> Reduced electron-transferring flavoprotein + Propenoyl-CoA (R04432, EC 1.3.8.1). Catalysed by butyryl-CoA dehydrogenase: ACADS. Alternatively: Propanoyl-CoA + Oxygen <=> Propenoyl-CoA + Hydrogen peroxide (R12356, EC 1.3.3.6). Catalysed by acyl-CoA oxidase: ACOX1, ACOX3.
(2) Propenoyl-CoA <=> 3-Hydroxypropionyl-CoA. 3-Hydroxypropionyl-CoA <=> Propenoyl-CoA + H2O (R03045, EC 4.2.1.17). Catalysed by enoyl-CoA hydratase: ECHS1; enoyl-CoA hydratase / 3-hydroxyacyl-CoA dehydrogenase / 3,2-trans-enoyl-CoA isomerase: EHHADH; enoyl-CoA hydratase / long-chain 3-hydroxyacyl-CoA dehydrogenase: HADHA.
(3) 3-Hydroxypropionyl-CoA <=> 3-Hydroxypropanoate. 3-Hydroxypropanoate + CoA <=> 3-Hydroxypropionyl-CoA + H2O (R03158, EC 3.1.2.4). Catalysed by 3-hydroxyisobutyryl-CoA hydrolase: HIBCH (103612485).
(4) 3-Hydroxypropanoate <=> 3-Oxopropanoate. Reaction R01608. No gene is listed for this step.
(5) 3-Oxopropanoate <=> Acetyl-CoA. 3-Oxopropanoate + CoA + NAD+ <=> Acetyl-CoA + CO2 + NADH + H+ (R00705, EC 1.2.1.18, 1.2.1.27). Catalysed by malonate-semialdehyde dehydrogenase (acetylating) / methylmalonate-semialdehyde dehydrogenase: ALDH6A1 (103620866). Alternatively: 3-Oxopropanoate + CoA + NADP+ <=> Acetyl-CoA + CO2 + NADPH + H+ (R00706, EC 1.2.1.18). Catalysed by malonate-semialdehyde dehydrogenase (acetylating) / methylmalonate-semialdehyde dehydrogenase: ALDH6A1.

[Heme biosynthesis, plants and bacteria, glutamate => heme (module M00121, partly present)]
(1) L-Glutamate <=> L-Glutamyl-tRNA(Glu). tRNA(Glu) + L-Glutamate + ATP <=> L-Glutamyl-tRNA(Glu) + Diphosphate + AMP (R05578, EC 6.1.1.17). Catalysed by glutamyl-tRNA synthetase: EARS2 (103615508); bifunctional glutamyl/prolyl-tRNA synthetase: EPRS1 (103612646).
(2) L-Glutamyl-tRNA(Glu) <=> (S)-4-Amino-5-oxopentanoate. Reaction R04109. No gene is listed for this step.
(3) (S)-4-Amino-5-oxopentanoate <=> 5-Aminolevulinate. Reaction R02272. No gene is listed for this step.
(4) 5-Aminolevulinate <=> Porphobilinogen. 2 5-Aminolevulinate <=> Porphobilinogen + 2 H2O (R00036, EC 4.2.1.24). Catalysed by porphobilinogen synthase: ALAD (103619769).
(5) Porphobilinogen <=> Hydroxymethylbilane. 4 Porphobilinogen + H2O <=> Hydroxymethylbilane + 4 Ammonia (R00084, EC 2.5.1.61). Catalysed by hydroxymethylbilane synthase: HMBS (103618534).
(6) Hydroxymethylbilane <=> Uroporphyrinogen III. Hydroxymethylbilane <=> Uroporphyrinogen III + H2O (R03165, EC 4.2.1.75). Catalysed by uroporphyrinogen-III synthase: UROS (103615337).
(7) Uroporphyrinogen III <=> Coproporphyrinogen III. Reaction R03197. No gene is listed for this step.
(8) Coproporphyrinogen III <=> Protoporphyrinogen IX. Coproporphyrinogen III + Oxygen <=> Protoporphyrinogen IX + 2 CO2 + 2 H2O (R03220, EC 1.3.3.3). Catalysed by coproporphyrinogen III oxidase: CPOX (103614044).
(9) Protoporphyrinogen IX <=> Protoporphyrin. Reaction R03222 or R09489 or R12605. No gene is listed for this step.
(10) Protoporphyrin <=> Heme. Protoporphyrin + Fe2+ <=> Heme + 2 H+ (R00310, EC 4.98.1.1). Catalysed by protoporphyrin/coproporphyrin ferrochelatase: FECH (103619516).

[C19-Steroid hormone biosynthesis (androgen backdoor pathway), pregnenolone => androsterone => dihydrotestosterone (module M00977, partly present)]
(1) Pregnenolone <=> 17alpha-Hydroxypregnenolone. Reaction R03783 (103624562), as in step 1 of module M00110.
(2) 17alpha-Hydroxypregnenolone <=> 17alpha-Hydroxyprogesterone. 17alpha-Hydroxypregnenolone + NAD+ <=> 17alpha-Hydroxyprogesterone + NADH + H+ (R03327, EC 1.1.1.145, 5.3.3.1). Catalysed by 3beta-hydroxy-Delta5-steroid dehydrogenase / steroid Delta-isomerase: 103613933.
(3) 17alpha-Hydroxyprogesterone <=> 5alpha-Pregnan-17alpha-ol-3,20-dione. 5alpha-Pregnan-17alpha-ol-3,20-dione + NADP+ <=> 17alpha-Hydroxyprogesterone + NADPH + H+ (R13215, EC 1.3.1.22). Catalysed by 3-oxo-5-alpha-steroid 4-dehydrogenase 1: SRD5A1.
(4) 5alpha-Pregnan-17alpha-ol-3,20-dione <=> 5alpha-Pregnane-3alpha,17alpha-diol-20-one. Reaction R13216 or R13217. No gene is listed for this step.
(5) 5alpha-Pregnane-3alpha,17alpha-diol-20-one <=> Androsterone. 5alpha-Pregnane-3alpha,17alpha-diol-20-one + [Reduced NADPH---hemoprotein reductase] + Oxygen <=> Androsterone + Acetate + [Oxidized NADPH---hemoprotein reductase] + H2O (R13218, EC 1.14.14.32). Catalysed by steroid 17alpha-monooxygenase / 17alpha-hydroxyprogesterone deacetylase: 103624562.
(6) Androsterone <=> Androstan-3alpha,17beta-diol. Androstan-3alpha,17beta-diol + NAD+ <=> Androsterone + NADH + H+ (R13039, EC 1.1.1.-). Catalysed by hydroxysteroid 17beta dehydrogenase 11: 103622385, 103622386. Alternatively: Androsterone + NADPH + H+ <=> Androstan-3alpha,17beta-diol + NADP+ (R13219, EC 1.1.1.64). Catalysed by testosterone 17beta-dehydrogenase (NADP+): HSD17B3.
(7) Androstan-3alpha,17beta-diol <=> Dihydrotestosterone. Reaction R04330 or R08963. No gene is listed for this step.

[O-glycan biosynthesis, mucin type core (module M00056, partly present)]
(1) [Protein]-L-serine + UDP-N-acetyl-D-galactosamine <=> Tn antigen. UDP-N-acetyl-D-galactosamine + [Protein]-L-serine <=> UDP + Tn antigen (R05907, EC 2.4.1.41). Catalysed by polypeptide N-acetylgalactosaminyltransferase: GALNT10 (103611534), GALNT14 (103612849), GALNT15 (103614130), 103614975, GALNT9 (103615965), GALNT17 (103616338), GALNT3 (103616594), GALNT13 (103616760), GALNT5 (103616778), GALNT1 (103619034), GALNT12 (103619061), GALNT16 (103620802), GALNT7 (103622590), GALNTL6 (103622591), GALNT11 (103623952), GALNT2 (103624099), GALNT18 (103624748), 103624987.
(2) Tn antigen <=> Thomsen-Friedenreich antigen. UDP-D-galactose + Tn antigen <=> UDP + Thomsen-Friedenreich antigen (R05908, EC 2.4.1.122). Catalysed by glycoprotein-N-acetylgalactosamine 3-beta-galactosyltransferase: C1GALT1 (103612365); C1GALT1-specific chaperone 1: C1GALT1C1 (103621643).
(3) Thomsen-Friedenreich antigen <=> (Gal)1 (GalNAc)1 (GlcNAc)1 (Ser/Thr)1. UDP-N-acetyl-D-glucosamine + Thomsen-Friedenreich antigen <=> UDP + G00025 (R05912, EC 2.4.1.102). Catalysed by beta-1,3-galactosyl-O-glycosyl-glycoprotein beta-1,6-N-acetylglucosaminyltransferase: GCNT1 (103616459); N-acetylglucosaminyltransferase 3, mucin type: GCNT3 (103619344); beta-1,6-N-acetylglucosaminyltransferase 4: GCNT4 (103620043).
(4) From the product of step 1: Tn antigen <=> (GalNAc)1 (GlcNAc)1 (Ser/Thr)1. Reaction R05909. No gene is listed for this step.
